One subsystem of Path2Models BMID000000141371, a genome-scale metabolic model of Nitrosococcus watsoni (strain C-113): 16 reactions and 26 genes.
The model assigns no subsystems; reactions are grouped by the KEGG pathway of their KEGG reaction, so a group may be only a fragment of its pathway. Arrows are two-way because the pipeline did not curate directions.

- ATP + L-aspartate(1-) <=> 4-phosphonato-L-aspartic acid(2-) + ADP in the intracellular. ATP:L-aspartate 4-phosphotransferase (EC 2.7.2.4), encoded by Nwat_0795 or Nwat_2002 or MetaCyc_GHXU_815_MONOMER.
- H(+) + 4-phosphonato-L-aspartic acid(2-) + NADPH <=> L-aspartate 4-semialdehyde + NADP(+) + phosphate in the intracellular. L-Aspartate-4-semialdehyde:NADP+ oxidoreductase (phosphorylating) (EC 1.2.1.11), encoded by Nwat_2017 or MetaCyc_GHXU_2057_MONOMER.
- H(+) + NADH(2-) + L-aspartate 4-semialdehyde <=> L-homoserine zwitterion + NAD(+) in the intracellular. L-Homoserine:NAD+ oxidoreductase (EC 1.1.1.3), encoded by Nwat_0680.
- H(+) + L-aspartate 4-semialdehyde + NADPH <=> L-homoserine zwitterion + NADP(+) in the intracellular. L-homoserine:NADP+ oxidoreductase (EC 1.1.1.3), encoded by Nwat_0680 or MetaCyc_GHXU_692_MONOMER.
- H(+) + NADPH + (S)-2,3-dihydrodipicolinate <=> (S)-2,3,4,5-tetrahydrodipicolinate(2-) + NADP(+) in the intracellular. 2,3,4,5-Tetrahydrodipicolinate:NADP+ oxidoreductase (EC 1.3.1.26), encoded by Nwat_0279.
- H(+) + NADH(2-) + (S)-2,3-dihydrodipicolinate <=> (S)-2,3,4,5-tetrahydrodipicolinate(2-) + NAD(+) in the intracellular. 2,3,4,5-Tetrahydrodipicolinate:NAD+ oxidoreductase (EC 1.3.1.26), encoded by Nwat_0279.
- H2O + (S)-2,3,4,5-tetrahydrodipicolinate(2-) + succinyl-CoA(5-) <=> CoA + L-2-succinylamino-6-oxoheptanedioate(3-) in the intracellular. Succinyl-CoA:2,3,4,5-tetrahydropyridine-2,6-dicarboxylate N-succinyltransferase (EC 2.3.1.117), encoded by Nwat_0963.
- L-2-succinylamino-6-oxoheptanedioate(3-) + L-glutamate <=> N-(3-carboxylatopropionyl)-LL-2,6-diaminopimelate(2-) + 2-oxoglutarate in the intracellular. N-Succinyl-L-2,6-diaminoheptanedioate:2-oxoglutarate amino-transferase (EC 2.6.1.17), encoded by Nwat_0964 or MetaCyc_GHXU_987_MONOMER.
- succinate(2-) + (2S,6S)-2,6-diaminopimelic acid dizwitterion <=> N-(3-carboxylatopropionyl)-LL-2,6-diaminopimelate(2-) + H2O in the intracellular. N-Succinyl-LL-2,6-diaminoheptanedioate amidohydrolase (EC 3.5.1.18), encoded by Nwat_0962 or MetaCyc_GHXU_985_MONOMER.
- H(+) + H2O + (S)-2,3,4,5-tetrahydrodipicolinate(2-) <=> (S)-2-amino-6-oxopimelate in the intracellular. R04336 (EC 3.5.99.-), no gene assigned.
- pyruvate + L-aspartate 4-semialdehyde <=> H(+) + H2O + (4S)-4-hydroxy-2,3,4,5-tetrahydro-(2S)-dipicolinate in the intracellular. L-aspartate-4-semialdehyde hydro-lyase [adding pyruvate and cyclizing; (2S,4S)-4-hydroxy-2,3,4,5-tetrahydrodipicolinate-forming] (EC 4.3.3.-, 4.3.3.7), encoded by Nwat_0610 or MetaCyc_GHXU_622_MONOMER.
- H(+) + UDP-N-acetylmuramoyl-L-alanyl-D-glutamyl-6-carboxy-L-lysyl-D-alanyl-D-alanine + ADP + phosphate <=> UDP-N-acetylmuramoyl-L-alanyl-D-gamma-glutamyl-meso-2,6-diaminoheptanedioate(4-) + ATP + D-alanyl-D-alanine in the intracellular. UDP-N-acetylmuramoyl-L-alanyl-D-glutamyl-meso-2,6-diaminoheptanedioate:D-alanyl-D-alanine ligase(ADP-forming) (EC 6.3.2.10, 6.3.2.15), encoded by Nwat_0223 or MetaCyc_GHXU_228_MONOMER.
- H(+) + UDP-N-acetylmuramoyl-L-alanyl-D-gamma-glutamyl-meso-2,6-diaminoheptanedioate(4-) + ADP + phosphate <=> ATP + meso-2,6-diaminopimelic acid dizwitterion + UDP-N-acetylmuramoyl-L-alanyl-D-glutamate(4-) in the intracellular. UDP-N-acetylmuramoyl-L-alanyl-D-glutamate:(L)-meso-2,6-diaminoheptanedioate gamma-ligase (ADP-forming) (EC 6.3.2.13), encoded by Nwat_0222 or MetaCyc_GHXU_227_MONOMER.
- (2S,6S)-2,6-diaminopimelic acid dizwitterion <=> meso-2,6-diaminopimelic acid dizwitterion in the intracellular. LL-2,6-Diaminoheptanedioate 2-epimerase (EC 5.1.1.7), encoded by Nwat_0410 or MetaCyc_GHXU_416_MONOMER.
- H(+) + meso-2,6-diaminopimelic acid dizwitterion <=> CO(2) + L-lysinium(1+) in the intracellular. meso-2,6-diaminoheptanedioate carboxy-lyase (L-lysine-forming) (EC 4.1.1.20), encoded by Nwat_0408 or Nwat_1754 or MetaCyc_GHXU_414_MONOMER.
- H2O + but-1-ene-1,2,4-tricarboxylate <=> (2R)-homocitrate in the intracellular. 2-Hydroxybutane-1,2,4-tricarboxylate hydro-lyase (EC 4.2.1.114, 4.2.1.36, 4.2.1.79), encoded by Nwat_1319 or Nwat_2797.

Genes: Nwat_0795, Nwat_2002, MetaCyc_GHXU_815_MONOMER, Nwat_2017, MetaCyc_GHXU_2057_MONOMER, Nwat_0680, MetaCyc_GHXU_692_MONOMER, Nwat_0223, MetaCyc_GHXU_228_MONOMER, Nwat_0610, MetaCyc_GHXU_622_MONOMER, Nwat_0279, Nwat_0963, Nwat_0964, MetaCyc_GHXU_987_MONOMER, Nwat_0962, MetaCyc_GHXU_985_MONOMER, Nwat_0410, MetaCyc_GHXU_416_MONOMER, Nwat_0408, Nwat_1754, MetaCyc_GHXU_414_MONOMER, Nwat_0222, MetaCyc_GHXU_227_MONOMER, Nwat_1319, Nwat_2797

Subsystem: Lysine biosynthesis